One subsystem of 6D03 (sirno/niche_expansion_data), a genome-scale metabolic model of an organism or community that the file does not name: 3 reactions and 6 genes.
The model file names no subsystems; reactions are grouped by the subsystem or pathway that their identifiers have in BiGG, VMH, KEGG or MetaCyc, so a group may be only a fragment of its pathway.

1. Alcohol dehydrogenase  glycerol  NADP, EC 1.1.1.72
   D-Glyceraldehyde + H+ + Nicotinamide adenine dinucleotide phosphate - reduced → Glycerol + Nicotinamide adenine dinucleotide phosphate  (cytosol)
   Genes: SEED_fig_666_1451_peg_1254 or SEED_fig_666_1451_peg_3093

2. Dihydroxyacetone kinase, EC 2.7.1.29
   ATP + Dihydroxyacetone → ADP + Dihydroxyacetone phosphate + H+  (cytosol)
   Genes: SEED_fig_666_1451_peg_1255

3. D-Glyceraldehyde dehydrogenase, EC 1.2.1.3
   D-Glyceraldehyde + H2O + Nicotinamide adenine dinucleotide → (R)-Glycerate + 2 H+ + Nicotinamide adenine dinucleotide - reduced  (cytosol)
   Genes: SEED_fig_666_1451_peg_1830 or SEED_fig_666_1451_peg_3226 or SEED_fig_666_1451_peg_667

Genes: SEED_fig_666_1451_peg_1254, SEED_fig_666_1451_peg_3093, SEED_fig_666_1451_peg_1255, SEED_fig_666_1451_peg_1830, SEED_fig_666_1451_peg_3226, SEED_fig_666_1451_peg_667

Subsystem: Glycerolipid metabolism